Glyoxylate and dicarboxylate metabolism in Acetobacter nitrogenifigens DSM 23921 = NBRC 105050
Subsystem of Acetobacter_nitrogenifigens_DSM_23921_SEED_model (sandialabs/RetSynth), a genome-scale metabolic model of Acetobacter nitrogenifigens DSM 23921 = NBRC 105050. It holds 8 reactions and 13 genes.
The model file names no subsystems; reactions are grouped by the subsystem or pathway that their identifiers have in BiGG, VMH, KEGG or MetaCyc, so a group may be only a fragment of its pathway.

1. glycolaldehyde:NAD+ oxidoreductase, EC 1.2.1.21
   H2O + NAD + Glycolaldehyde => 2 H+ + NADH + Glycolate  (cytosol_0)
   Genes: kb|g.206997.CDS.1456 or kb|g.206997.CDS.1496

2. Glycerate NAD oxidoreductase, EC 1.1.1.60
   NAD + Glycerate <=> Tartronate semialdehyde + H+ + NADH  (cytosol_0)
   Genes: kb|g.206997.CDS.1262

3. Glycerate NADP oxidoreductase, EC 1.1.1.60
   NADP + Glycerate <=> Tartronate semialdehyde + H+ + NADPH  (cytosol_0)
   Genes: kb|g.206997.CDS.1262

4. hydrogen-peroxide:hydrogen-peroxide oxidoreductase, EC 1.11.1.6
   2 H2O2 => 2 H2O + O2  (cytosol_0)
   Genes: kb|g.206997.CDS.3056 or kb|g.206997.CDS.1600 or kb|g.206997.CDS.4370 or kb|g.206997.CDS.1194

5. 2-Phosphoglycolate phosphohydrolase, EC 3.1.3.18
   H2O + 2-Phosphoglycolate => H+ + Phosphate + Glycolate  (cytosol_0)
   Genes: kb|g.206997.CDS.771 or kb|g.206997.CDS.3511

6. 10-Formyltetrahydrofolate amidohydrolase, EC 3.5.1.10
   10-Formyltetrahydrofolate + H2O => H+ + Tetrahydrofolate + Formate  (cytosol_0)
   Genes: kb|g.206997.CDS.2412

7. Formate:NAD+ oxidoreductase, EC 1.2.1.2
   NAD + Formate => CO2 + NADH  (cytosol_0)
   Genes: kb|g.206997.CDS.2480 or kb|g.206997.CDS.3187

8. Isocitrate glyoxylate-lyase, EC 4.1.3.1
   Isocitrate <=> Succinate + Glyoxalate  (cytosol_0)
   Genes: kb|g.206997.CDS.2185

Genes: kb|g.206997.CDS.1456, kb|g.206997.CDS.1496, kb|g.206997.CDS.2480, kb|g.206997.CDS.3187, kb|g.206997.CDS.1262, kb|g.206997.CDS.3056, kb|g.206997.CDS.1600, kb|g.206997.CDS.4370, kb|g.206997.CDS.1194, kb|g.206997.CDS.771, kb|g.206997.CDS.3511, kb|g.206997.CDS.2412, kb|g.206997.CDS.2185